One subsystem of filtered-Reactions.tbl (DriesClose/Validation-PaRMMoSaHN), a genome-scale metabolic model of an organism or community that the file does not name: 10 reactions and 11 genes.

reaction | equation | compartment | EC | gene rule | PMID
hydrogen-carbonate:L-glutamine amido-ligase (ADP-forming, carbamate-phosphorylating) | H2O + 2 ATP + L-Glutamine + H2CO3 → 2 H+ + 2 ADP + Phosphate + L-Glutamate + Carbamoylphosphate | cytosol | 6.3.5.5, 2.7.2.9 | (KMAKEL_05115 or KMAKEL_12710) and KMAKEL_05120 | -
Acetyl-CoA:L-glutamate N-acetyltransferase | L-Glutamate + Acetyl-CoA → H+ + CoA + N-Acetyl-L-glutamate | cytosol | 2.3.1.1 | KMAKEL_05590 | -
ATP:N-acetyl-L-glutamate 5-phosphotransferase | ATP + N-Acetyl-L-glutamate ⇌ ADP + n-acetylglutamyl-phosphate | cytosol | 2.7.2.8 | KMAKEL_05585 | -
N-acetyl-L-glutamate-5-semialdehyde:NADP+ 5-oxidoreductase (phosphrylating) | Phosphate + NADP + 2-Acetamido-5-oxopentanoate ⇌ H+ + NADPH + n-acetylglutamyl-phosphate | cytosol | 1.2.1.38 | KMAKEL_05595 | -
N2-Acetyl-L-ornithine:L-glutamate N-acetyltransferase | L-Glutamate + N-Acetylornithine → N-Acetyl-L-glutamate + Ornithine | cytosol | 2.3.1.35 | KMAKEL_05590 | -
Carbamoyl-phosphate:L-ornithine carbamoyltransferase | Carbamoylphosphate + Ornithine → H+ + Phosphate + Citrulline | cytosol | 2.1.3.3 | KMAKEL_07565 | -
L-Citrulline:L-aspartate ligase (AMP-forming) | ATP + L-Aspartate + Citrulline → 2 H+ + AMP + PPi + L-Argininosuccinate | cytosol | 6.3.4.5 | KMAKEL_05600 | -
2-(Nomega-L-arginino)succinate arginine-lyase (fumarate-forming) | L-Argininosuccinate ⇌ Fumarate + L-Arginine | cytosol | 4.3.2.1 | KMAKEL_01325 | -
N2-Acetyl-L-ornithine:2-oxoglutarate aminotransferase | 2-Oxoglutarate + N-Acetylornithine ⇌ L-Glutamate + 2-Acetamido-5-oxopentanoate | cytosol | 2.6.1.11, 2.6.1.69 | KMAKEL_05580 or KMAKEL_13670 | -
rxn07456 | NH3 + 2 ATP + H2CO3 → 2 H+ + 2 ADP + Phosphate + Carbamoylphosphate | cytosol | 6.3.5.5, 2.7.2.9 | (KMAKEL_05115 or KMAKEL_12710) and KMAKEL_05120 | -

Subsystem: L-arginine biosynthesis II (acetyl cycle)